Starch and sucrose metabolism in Parageobacillus toebii
Subsystem of Parageobacillus_toebii_MAG_03_testmultiplegenomes (TheMEMOLab/SalmonMicrobialGenomeAtlas_SMGA), a genome-scale metabolic model of Parageobacillus toebii. It holds 8 reactions and 5 genes.

- H2O + Isomaltose, Brachiose => 2 D-glucose in the cytosol. Isomaltose 6-alpha-D-glucanohydrolase, encoded by Parageobacillus_toebii_MAG_03__testmultiplegenomes.RAST.CDS.1182.
- Maltose + phosphate <=> beta D-Glucose 1-phosphate + D-glucose in the cytosol. Maltose phosphorylase, encoded by Parageobacillus_toebii_MAG_03__testmultiplegenomes.RAST.CDS.2818.
- H2O + Maltose => 2 D-glucose in the cytosol. Alpha-Glucosidase (EC 3.2.1.20), encoded by Parageobacillus_toebii_MAG_03__testmultiplegenomes.RAST.CDS.22.
- H2O + maltoheptaose => D-glucose + Maltohexaose in the cytosol. Maltodextrin glucosidase (maltoheptaose) (EC 3.2.1.20), encoded by Parageobacillus_toebii_MAG_03__testmultiplegenomes.RAST.CDS.1182.
- Maltohexaose + phosphate <=> D-Glucose 1-phosphate + maltopentaose in the cytosol. Maltodextrin phosphorylase (maltohexaose) (EC 2.4.1.1), encoded by Parageobacillus_toebii_MAG_03__testmultiplegenomes.RAST.CDS.2818.
- maltopentaose + phosphate <=> D-Glucose 1-phosphate + Maltotetraose in the cytosol. Maltodextrin phosphorylase (maltopentaose) (EC 2.4.1.1), encoded by Parageobacillus_toebii_MAG_03__testmultiplegenomes.RAST.CDS.2818.
- H2O + Maltotetraose => D-glucose + maltotriose in the cytosol. Maltodextrin glucosidase (maltotetraose), encoded by Parageobacillus_toebii_MAG_03__testmultiplegenomes.RAST.CDS.1182.
- H2O + alpha,alpha-Trehalose 6-phosphate => D-Glucose 6-phosphate + D-glucose in the cytosol. trehalose-6-phosphate hydrolase (EC 3.2.1.122, 3.2.1.93), encoded by Parageobacillus_toebii_MAG_03__testmultiplegenomes.RAST.CDS.1472 or Parageobacillus_toebii_MAG_03__testmultiplegenomes.RAST.CDS.1452.

Genes: Parageobacillus_toebii_MAG_03__testmultiplegenomes.RAST.CDS.1182, Parageobacillus_toebii_MAG_03__testmultiplegenomes.RAST.CDS.22, Parageobacillus_toebii_MAG_03__testmultiplegenomes.RAST.CDS.2818, Parageobacillus_toebii_MAG_03__testmultiplegenomes.RAST.CDS.1472, Parageobacillus_toebii_MAG_03__testmultiplegenomes.RAST.CDS.1452